A KEGG organism pathway
Organism: Burkholderia mallei FMH 23344 (Prokaryotes > Bacteria > Betaproteobacteria > Burkholderia)
Derived from the reference map by orthology, which does not show that the pathway is active here.

## Reactions
  di-trans,poly-cis-Undecaprenyl diphosphate => di-trans,poly-cis-Undecaprenyl phosphate. di-trans,poly-cis-Undecaprenyl diphosphate + H2O <=> di-trans,poly-cis-Undecaprenyl phosphate + Orthophosphate (R05627, EC 3.6.1.27). Catalysed by undecaprenyl-diphosphatase: uppP (DM51_1818); undecaprenyl-diphosphatase: DM51_3797.

The pathway described above: Teichoic acid biosynthesis - Burkholderia mallei FMH 23344
KEGG pathway bmaf00552
Class: Metabolism > Glycan biosynthesis and metabolism
